Cardiolipin Biosynthesis CL(10:0/a-21:0/a-21:0/a-25:0) (PW181799)

Organism: Homo sapiens
Category: Metabolic

Reactions among these elements:
1. Dihydroxyacetone phosphate + NADH => Glycerol 3-phosphate + NAD; catalysed by Glycerol-3-phosphate dehydrogenase [NAD(+)], cytoplasmic (GPD1)
2. Decanoyl-CoA + Glycerol 3-phosphate => Coenzyme A + LysoPA(10:0/0:0); catalysed by Glycerol-3-phosphate acyltransferase (GPAM), glycerol-3-phosphate acyltransferase
3. LysoPA(10:0/0:0) + Anteisoheneicosanoyl-CoA => Coenzyme A + PA(10:0/a-21:0); catalysed by 1-Acyl-sn-glycerol-3-phosphate acyltransferase epsilon

Proteins:
Glycerol-3-phosphate dehydrogenase [NAD(+)], cytoplasmic (GPD1, P21695); 1-Acyl-sn-glycerol-3-phosphate acyltransferase epsilon (AGPAT5, Q9NUQ2); Phosphatidate cytidylyltransferase 2 (CDS2, O95674); CDP-diacylglycerol--glycerol-3-phosphate 3-phosphatidyltransferase, mitochondrial (PGS1, Q32NB8); Phosphatidylglycerophosphatase and protein-tyrosine phosphatase 1 (PTPMT1, Q8WUK0); Cardiolipin synthase (CRLS1, Q9UJA2); Glycerol-3-phosphate acyltransferase

Genes in the diagram:
GPAM

Metabolites:
Anteisoheneicosanoyl-CoA; CDP-DG(a-21:0/a-25:0); Coenzyme A; Cytidine monophosphate; Cytidine triphosphate; Decanoyl-CoA; Dihydroxyacetone phosphate; Glycerol 3-phosphate; Hydrogen Ion; LysoPA(10:0/0:0); NAD; NADH; PA(10:0/a-21:0); PG(16:0/16:0); Phosphate; Pyrophosphate; Water

Description:
Cardiolipin (CL) is an important component of the inner mitochondrial membrane where it constitutes about 20% of the total lipid composition. It is essential for the optimal function of numerous enzymes that are involved in mitochondrial energy metabolism (Wikipedia). Cardiolipin biosynthesis occurs mainly in the mitochondria, but there also exists an alternative synthesis route for CDP-diacylglycerol that takes place in the endoplasmic reticulum. This second route may supplement this pathway. All membrane-localized enzymes are coloured dark green in the image. First, dihydroxyacetone phosphate (or glycerone phosphate) from glycolysis is used by the cytosolic enzyme glycerol-3-phosphate dehydrogenase [NAD(+)] to synthesize sn-glycerol 3-phosphate. Second, the mitochondrial outer membrane enzyme glycerol-3-phosphate acyltransferase esterifies an acyl-group to the sn-1 position of sn-glycerol 3-phosphate to form 1-acyl-sn-glycerol 3-phosphate (lysophosphatidic acid or LPA). Third, the enzyme 1-acyl-sn-glycerol-3-phosphate acyltransferase converts LPA into phosphatidic acid (PA or 1,2-diacyl-sn-glycerol 3-phosphate) by esterifying an acyl-group to the sn-2 position of the glycerol backbone. PA is then transferred to the inner mitochondrial membrane to continue cardiolipin synthesis. Fourth, magnesium-dependent phosphatidate cytidylyltransferase catalyzes the conversion of PA into CDP-diacylglycerol. Fifth, CDP-diacylglycerol--glycerol-3-phosphate 3-phosphatidyltransferase synthesizes phosphatidylglycerophosphate (PGP). Sixth, phosphatidylglycerophosphatase and protein-tyrosine phosphatase dephosphorylates PGP to form phosphatidylglycerol (PG). Last, cardiolipin synthase catalyzes the synthesis of cardiolipin by transferring a phosphatidyl group from a second CDP-diacylglycerol to PG. It requires a divalent metal cation cofactor.

References:
PMID 16678169, PMID 21173190, PMID 22409430, PMID 16460752